One subsystem of Saccharomyces cerevisiae S288c (matthiaskoenig/cy3sbml), a genome-scale metabolic model of Saccharomyces cerevisiae S288C: 33 reactions and 37 genes.
The model file names no subsystems; reactions are grouped by the subsystem or pathway that their identifiers have in BiGG, VMH, KEGG or MetaCyc, so a group may be only a fragment of its pathway.

- H2O + Adenosine -> Adenine + D-Ribose in the cytosol. adenosine hydrolase (EC 3.2.2.1, 3.2.2.7, 3.2.2.8), encoded by URH1.
- ATP + D-Ribose -> alpha-D-Ribose 5-phosphate + H+ + ADP in the cytosol. ribokinase (EC 2.7.1.15), encoded by RBK1.
- alpha-D-Ribose 1-phosphate <-> alpha-D-Ribose 5-phosphate in the cytosol. phosphopentomutase (EC 5.4.2, 5.4.2.2, 5.4.2.7), encoded by PGM2 or PGM1.
- UDPglucose -> UDP + H+ + M 1 3 beta D Glucan - in the cytosol. R 1 3 beta glucan - synthase, encoded by (ELO2 and FKS1) or (ELO2 and GSC2) or (ELO2 and FKS3).
- H2O + NAD+ + Phenylacetaldehyde -> Phenylacetic acid + 2 H+ + NADH in the cytosol. aldehyde dehydrogenase (phenylacetaldehyde, NAD) (EC 1.2.1.39, 1.2.1.5), encoded by ALD2 or ALD3.
- H2O + NADP+ + Acetaldehyde -> Acetate + NADPH + 2 H+ in the cytosol. aldehyde dehydrogenase (acetaldehyde, NADP) (EC 1.2.1.-, 1.2.1.4, 1.2.1.5), encoded by ALD6.
- 2-Deoxy-D-ribose + ATP -> 2-Deoxy-D-ribose 5-phosphate + H+ + ADP in the cytosol. R - Deoxyribokinase (EC 2.7.1.15), encoded by RBK1.
- D-Fructose 1-phosphate + ATP -> H+ + ADP + D-Fructose 1,6-bisphosphate in the cytosol. fructose-1-phosphate kinase (EC 2.7.1.56), no gene assigned.
- H2O + D-Glucosamine 6-phosphate -> D-Fructose 6-phosphate + Ammonium in the cytosol. glucosamine-6-phosphate deaminase (EC 3.5.99.6), no gene assigned.
- D-Mannitol 1-phosphate + NAD+ <-> H+ + NADH + D-Fructose 6-phosphate in the cytosol. mannitol-1-phosphate 5-dehydrogenase (EC 1.1.1.17), no gene assigned.
- D-Mannose 6-phosphate <-> D-Fructose 6-phosphate in the cytosol. mannose-6-phosphate isomerase (EC 5.3.1.8), encoded by PMI40.
- H2O + Melibiose -> D-Galactose + D-Glucose in the cytosol. a-galactosidase (melibiose) (EC 3.2.1.22), encoded by YBR184W.
- D-Galactose + ATP -> alpha-D-Galactose 1-phosphate + H+ + ADP in the cytosol. galactokinase (EC 2.7.1.6), encoded by GAL1.
- alpha-D-Galactose 1-phosphate + UDPglucose <-> UDPgalactose + D-Glucose 1-phosphate in the cytosol. UDPglucose--hexose-1-phosphate uridylyltransferase (EC 2.7.7.12), encoded by GAL7.
- D-Glucose 1-phosphate <-> D-Glucose 6-phosphate in the cytosol. phosphoglucomutase (EC 5.4.2.2, 5.4.2.5, 5.4.2.8), encoded by PGM1 or PGM2.
- D-Glucose 6-phosphate + UDPglucose -> UDP + H+ + alpha,alpha'-Trehalose 6-phosphate in the cytosol. alpha,alpha-trehalose-phosphate synthase (UDP-forming) (EC 2.4.1.15), encoded by (TPS1 and TPS2 and TSL1) or (TPS2 and TPS3 and TPS1).
- H2O + alpha,alpha'-Trehalose 6-phosphate -> Phosphate + Trehalose in the cytosol. trehalose-phosphatase (EC 3.1.3.12), encoded by (TPS1 and TPS2 and TSL1) or (TPS2 and TPS3 and TPS1).
- H2O + Trehalose -> 2 D-Glucose in the cytosol. alpha,alpha-trehalase (EC 3.2.1.28), encoded by NTH2 or NTH1.
- UDPglucose <-> UDPgalactose in the cytosol. UDPglucose 4-epimerase (EC 5.1.3.2), encoded by GAL10.
- UDPglucose -> Glycogen + UDP + H+ in the cytosol. R glycogen - synthase-UDPGlc, encoded by GSY2 or GSY1.
- H2O + UDPglucose -> UDP + H+ + M-1 4 alpha D Glucosyl n - in the cytosol. R - glycogen-starch-synthase, encoded by GSY1 or GSY2.
- M-1 4 alpha D Glucosyl n - -> H2O + Glycogen in the cytosol. R 1 4 alpha glucan branching - enzyme, encoded by GLC3.
- ATP + D-Mannose -> H+ + ADP + D-Mannose 6-phosphate in the cytosol. hexokinase (D-mannose:ATP) (EC 2.7.1.1, 2.7.1.7), encoded by HXK1 or HXK2.
- D-Mannose 1-phosphate <-> D-Mannose 6-phosphate in the cytosol. phosphomannomutase (EC 5.4.2.8), encoded by SEC53.
- D-Fructose + ATP -> H+ + ADP + D-Fructose 6-phosphate in the cytosol. hexokinase (D-fructose:ATP) (EC 2.7.1.1, 2.7.1.4), encoded by HXK2 or HXK1.
- L-Lactate + 2 M Ferricytochrome c - -> 2 M Ferrocytochrome c - + Pyruvate in the mitochondria. L - LACDm, encoded by CYB2.
- H2O + Propanoyl-CoA + Oxaloacetate -> H+ + CoA + 2-Methylcitrate in the cytosol. 2-methylcitrate synthase (EC 2.3.3.5), no gene assigned.
- D-Tagatose 6-phosphate + ATP -> D-Tagatose 1,6-biphosphate + H+ + ADP in the cytosol. Phosphofructokinase (EC 2.7.1.11, 2.7.1.144, 2.7.1.56), encoded by PFK2 and PFK1.
- NAD+ + M L Sorbitol - -> M L Sorbose - + H+ + NADH in the cytosol. R L sorbitol dehydrogenase-L sorbose - producing (EC 1.1.1.14), encoded by SOR1.
- H2O + Trehalose -> 2 D-Glucose in the vacuole. R alpha alpha - trehalase-vacuolar (EC 3.2.1.28), encoded by ATH1.
- D-Xylulose + ATP -> D-Xylulose 5-phosphate + H+ + ADP in the cytosol. xylulokinase (EC 2.7.1.17), encoded by XKS1.
- Glycerol 3-phosphate + H2O -> Phosphate + Glycerol in the cytosol. glycerol-3-phosphatase (EC 3.1.3.2, 3.1.3.21), encoded by GPP1 or GPP2.
- Glycerol + ATP -> Glycerol 3-phosphate + H+ + ADP in the cytosol. glycerol kinase (EC 2.7.1.30), encoded by GUT1.

Subsystem: Alternate Carbon Metabolism